Metabolic pathways - Ruoffia tabacinasalis (part 3 of 3)
KEGG pathway rtf01100
Organism: Ruoffia tabacinasalis (Prokaryotes > Bacteria > Bacilli > Ruoffia)
Derived from the reference map by orthology, which does not show that the pathway is active here.
Only part of this genome's gene assignments is listed here.

Further reactions:
* (S)-Methylmalonate semialdehyde <=> Methylmalonate. (S)-Methylmalonate semialdehyde + NAD+ + H2O <=> Methylmalonate + NADH + H+ (R03869, EC 1.2.1.3). Catalysed by aldehyde dehydrogenase (NAD+): VQP54_10425.
* 2-Phenylacetamide <=> Phenylacetic acid. 2-Phenylacetamide + H2O <=> Phenylacetic acid + Ammonia (R02540, EC 3.5.1.4). Catalysed by amidase: VQP54_05480.
* Mandelonitrile <=> Prunasin. Prunasin + H2O <=> Mandelonitrile + D-Glucose (R02558, EC 3.2.1.21). Catalysed by beta-glucosidase: VQP54_01890.
* Prunasin <=> Amygdalin. Prunasin + D-Glucose <=> Amygdalin + H2O (R02985, EC 3.2.1.21). Catalysed by beta-glucosidase: VQP54_01890.
* Quercetin <=> Isoquercitrin. Isoquercitrin + H2O <=> Quercetin + beta-D-Glucose (R13065, EC 3.2.1.21). Catalysed by beta-glucosidase: VQP54_01890.
* Glycerone phosphate <=> Methylglyoxal. Glycerone phosphate <=> Methylglyoxal + Orthophosphate (R01016, EC 4.2.3.3). Catalysed by methylglyoxal synthase: mgsA (VQP54_01870).
* Glycerone phosphate <=> 2-Deoxy-5-keto-D-gluconic acid 6-phosphate. 2-Deoxy-5-keto-D-gluconic acid 6-phosphate <=> 3-Oxopropanoate + Glycerone phosphate (R05378, EC 4.1.2.29). Catalysed by 6-phospho-5-dehydro-2-deoxy-D-gluconate aldolase: fba (VQP54_07490).
* GTP <=> Guanosine 3'-diphosphate 5'-triphosphate. ATP + GTP <=> AMP + Guanosine 3'-diphosphate 5'-triphosphate (R00429, EC 2.7.6.5). Catalysed by GTP pyrophosphokinase: VQP54_11245.
* Guanine <=> GMP. GMP + Diphosphate <=> Guanine + 5-Phospho-alpha-D-ribose 1-diphosphate (R01229, EC 2.4.2.8). Catalysed by hypoxanthine phosphoribosyltransferase: hpt (VQP54_04830).
* Xanthine <=> Xanthosine 5'-phosphate. Xanthosine 5'-phosphate + Diphosphate <=> Xanthine + 5-Phospho-alpha-D-ribose 1-diphosphate (R02142, EC 2.4.2.8). Catalysed by hypoxanthine phosphoribosyltransferase: hpt.
* Xanthosine <=> Xanthine. Xanthosine + Orthophosphate <=> Xanthine + alpha-D-Ribose 1-phosphate (R02297, EC 2.4.2.1). Catalysed by purine-nucleoside phosphorylase: deoD.
* Deoxyguanosine <=> Guanine. Deoxyguanosine + Orthophosphate <=> Guanine + 2-Deoxy-D-ribose 1-phosphate (R01969, EC 2.4.2.1). Catalysed by purine-nucleoside phosphorylase: deoD.
* GTP <=> dGTP. GTP + Formate <=> dGTP + CO2 + H2O (R11633, EC 1.1.98.6). Catalysed by ribonucleoside-triphosphate reductase (formate): nrdD (VQP54_03245).
* Tetrahydrofolate <=> 10-Formyltetrahydrofolate. L-Methionyl-tRNA + 10-Formyltetrahydrofolate <=> Tetrahydrofolate + N-Formylmethionyl-tRNA (R03940, EC 2.1.2.9). Catalysed by methionyl-tRNA formyltransferase: fmt (VQP54_02140).
* Tetrahydrofolate <=> 5,10-Methenyltetrahydrofolate. 5'-Phosphoribosylglycinamide + 5,10-Methenyltetrahydrofolate + H2O <=> 5'-Phosphoribosyl-N-formylglycinamide + Tetrahydrofolate (R04326, EC 2.1.2.2). Catalysed by phosphoribosylglycinamide formyltransferase 1: purN.
* Adenosine <=> Adenine. Adenosine + Orthophosphate <=> Adenine + alpha-D-Ribose 1-phosphate (R01561, EC 2.4.2.1). Catalysed by purine-nucleoside phosphorylase: deoD.
* AMP <=> Adenine. AMP + Diphosphate <=> Adenine + 5-Phospho-alpha-D-ribose 1-diphosphate (R00190, EC 2.4.2.7). Catalysed by adenine phosphoribosyltransferase: VQP54_09980.
* Deoxyadenosine <=> Adenine. Deoxyadenosine + Orthophosphate <=> Adenine + 2-Deoxy-D-ribose 1-phosphate (R02557, EC 2.4.2.1). Catalysed by purine-nucleoside phosphorylase: deoD.
* ATP <=> dATP. ATP + Formate <=> dATP + CO2 + H2O (R11634, EC 1.1.98.6). Catalysed by ribonucleoside-triphosphate reductase (formate): nrdD.
* 1-(5'-Phosphoribosyl)-5-amino-4-imidazolecarboxamide <=> 5-Amino-4-imidazolecarboxyamide. 1-(5'-Phosphoribosyl)-5-amino-4-imidazolecarboxamide + Diphosphate <=> 5-Amino-4-imidazolecarboxyamide + 5-Phospho-alpha-D-ribose 1-diphosphate (R04378, EC 2.4.2.7). Catalysed by adenine phosphoribosyltransferase: VQP54_09980.
* Hypoxanthine <=> Adenine. Adenine + H2O <=> Hypoxanthine + Ammonia (R01244, EC 3.5.4.2). Catalysed by adenine deaminase: ade (VQP54_07525).
* Hypoxanthine <=> Deoxyinosine. Deoxyinosine + Orthophosphate <=> Hypoxanthine + 2-Deoxy-D-ribose 1-phosphate (R02748, EC 2.4.2.1). Catalysed by purine-nucleoside phosphorylase: deoD.
* IMP <=> Hypoxanthine. IMP + Diphosphate <=> Hypoxanthine + 5-Phospho-alpha-D-ribose 1-diphosphate (R01132, EC 2.4.2.8). Catalysed by hypoxanthine phosphoribosyltransferase: hpt.
* IMP <=> GMP. IMP + Ammonia + NADP+ <=> GMP + NADPH + H+ (R01134, EC 1.7.1.7). Catalysed by GMP reductase: guaC (VQP54_04415).
* Dimethylallyl diphosphate <=> tRNA containing 6-isopentenyladenosine. Dimethylallyl diphosphate + tRNA adenine <=> Diphosphate + tRNA containing 6-isopentenyladenosine (R01122, EC 2.5.1.75). Catalysed by tRNA dimethylallyltransferase: miaA (VQP54_11570).
* 2-Oxobutanoate <=> Propanoyl-CoA. 2-Oxobutanoate + CoA <=> Propanoyl-CoA + Formate (R06987, EC 2.3.1.54). Catalysed by formate C-acetyltransferase: pflB.
* D-Fructose 1-phosphate <=> D-Fructose 1,6-bisphosphate. ATP + D-Fructose 1-phosphate <=> ADP + D-Fructose 1,6-bisphosphate (R13203, EC 2.7.1.56). Catalysed by 1-phosphofructokinase: pfkB (VQP54_06265).
* alpha-D-Glucose <=> beta-D-Glucose (R01602, EC 5.1.3.3). Catalysed by aldose 1-epimerase: VQP54_08495.
* alpha-D-Glucose 6-phosphate <=> alpha-D-Glucose. Protein N(pi)-phospho-L-histidine + D-Glucose <=> Protein histidine + alpha-D-Glucose 6-phosphate (R02738, EC 2.7.1.199). Catalysed by glucose PTS system EIICBA or EIICB component: VQP54_09150.
* Cytidine <=> Uridine. Cytidine + H2O <=> Uridine + Ammonia (R01878, EC 3.5.4.5). Catalysed by cytidine deaminase: cdd (VQP54_03395).
* CMP <=> Cytidine. ATP + Cytidine <=> ADP + CMP (R00513, EC 2.7.1.48). Catalysed by uridine kinase: udk (VQP54_02295).
* CMP <=> Cytidine. UTP + Cytidine <=> UDP + CMP (R00516). Catalysed by uridine kinase: udk.
* CMP <=> Cytidine. GTP + Cytidine <=> GDP + CMP (R00517, EC 2.7.1.48). Catalysed by uridine kinase: udk.
* CMP <=> Cytidine. dATP + Cytidine <=> dADP + CMP (R01548). Catalysed by uridine kinase: udk.
* CMP <=> Cytidine. dGTP + Cytidine <=> dGDP + CMP (R02091). Catalysed by uridine kinase: udk.
* CMP <=> Cytidine. dCTP + Cytidine <=> dCDP + CMP (R02371). Catalysed by uridine kinase: udk.
* CMP <=> Cytidine. dUTP + Cytidine <=> dUDP + CMP (R02372). Catalysed by uridine kinase: udk.
* CDP <=> CMP. ATP + CMP <=> ADP + CDP (R00512, EC 2.7.4.25). Catalysed by CMP/dCMP kinase: cmk (VQP54_00800).
* dUDP <=> dUMP. ATP + dUMP <=> ADP + dUDP (R02098, EC 2.7.4.9). Catalysed by dTMP kinase: tmk.
* dUTP <=> UTP. UTP + Formate <=> dUTP + CO2 + H2O (R11635, EC 1.1.98.6). Catalysed by ribonucleoside-triphosphate reductase (formate): nrdD.
* CTP <=> dCTP. CTP + Formate <=> dCTP + CO2 + H2O (R11636, EC 1.1.98.6). Catalysed by ribonucleoside-triphosphate reductase (formate): nrdD.
* L-Serine <=> 5,10-Methylenetetrahydromethanopterin. L-Serine + 5,6,7,8-Tetrahydromethanopterin <=> 5,10-Methylenetetrahydromethanopterin + Glycine + H2O (R09099, EC 2.1.2.1). Catalysed by glycine hydroxymethyltransferase: glyA.
* Hydroxyproline <=> L-1-Pyrroline-3-hydroxy-5-carboxylate. Hydroxyproline + NAD+ <=> L-1-Pyrroline-3-hydroxy-5-carboxylate + NADH + H+ (R03291, EC 1.5.1.2). Catalysed by pyrroline-5-carboxylate reductase: proC.
* Hydroxyproline <=> L-1-Pyrroline-3-hydroxy-5-carboxylate. Hydroxyproline + NADP+ <=> L-1-Pyrroline-3-hydroxy-5-carboxylate + NADPH + H+ (R03293, EC 1.5.1.2). Catalysed by pyrroline-5-carboxylate reductase: proC.
* alpha-D-Ribose 1-phosphate <=> D-Ribose 5-phosphate (R01057, EC 5.4.2.7). Catalysed by phosphopentomutase: deoB (VQP54_00760).
* UMP <=> Uracil. UMP + Diphosphate <=> Uracil + 5-Phospho-alpha-D-ribose 1-diphosphate (R00966, EC 2.4.2.9). Catalysed by uracil phosphoribosyltransferase: upp (VQP54_02950); pyrimidine operon attenuation protein / uracil phosphoribosyltransferase: pyrR (VQP54_10525).
* UMP <=> Uridine. UTP + Uridine <=> UDP + UMP (R00967). Catalysed by uridine kinase: udk.
* UMP <=> Uridine. GTP + Uridine <=> GDP + UMP (R00968, EC 2.7.1.48). Catalysed by uridine kinase: udk.
* UMP <=> Uridine. ITP + Uridine <=> IDP + UMP (R00970). Catalysed by uridine kinase: udk.
* UMP <=> Uridine. dGTP + Uridine <=> dGDP + UMP (R01880). Catalysed by uridine kinase: udk.
* UMP <=> Uridine. dTTP + Uridine <=> dTDP + UMP (R02097). Catalysed by uridine kinase: udk.
* UMP <=> Uridine. dCTP + Uridine <=> dCDP + UMP (R02327). Catalysed by uridine kinase: udk.
* UMP <=> Uridine. dUTP + Uridine <=> dUDP + UMP (R02332). Catalysed by uridine kinase: udk.
* Thiamin diphosphate <=> Thiamin monophosphate. Thiamin diphosphate + H2O <=> Thiamin monophosphate + Orthophosphate (R00615, EC 3.6.1.-). Catalysed by ribosome biogenesis GTPase / thiamine phosphate phosphatase: rsgA.
* UDP-N-acetylmuramoyl-L-alanyl-gamma-D-glutamyl-meso-2,6-diaminopimelate <=> UDP-N-acetylmuramoyl-L-alanyl-D-glutamyl-6-carboxy-L-lysyl-D-alanyl-D-alanine. ATP + UDP-N-acetylmuramoyl-L-alanyl-gamma-D-glutamyl-meso-2,6-diaminopimelate + D-Alanyl-D-alanine <=> ADP + Orthophosphate + UDP-N-acetylmuramoyl-L-alanyl-D-glutamyl-6-carboxy-L-lysyl-D-alanyl-D-alanine (R04617, EC 6.3.2.10). Catalysed by UDP-N-acetylmuramoyl-tripeptide--D-alanyl-D-alanine ligase: murF (VQP54_07715).
* Undecaprenyl-diphospho-N-acetylmuramoyl-L-alanyl-D-glutamyl-meso-2,6-diaminopimeloyl-D-alanyl-D-alanine <=> Undecaprenyl-diphospho-N-acetylmuramoyl-(N-acetylglucosamine)-L-alanyl-D-glutamyl-meso-2,6-diaminopimeloyl-D-alanyl-D-alanine. Undecaprenyl-diphospho-N-acetylmuramoyl-L-alanyl-D-glutamyl-meso-2,6-diaminopimeloyl-D-alanyl-D-alanine + UDP-N-acetyl-alpha-D-glucosamine <=> Undecaprenyl-diphospho-N-acetylmuramoyl-(N-acetylglucosamine)-L-alanyl-D-glutamyl-meso-2,6-diaminopimeloyl-D-alanyl-D-alanine + UDP (R05032, EC 2.4.1.227). Catalysed by UDP-N-acetylglucosamine--N-acetylmuramyl-(pentapeptide) pyrophosphoryl-undecaprenol N-acetylglucosamine transferase: murG (VQP54_02870).
* alpha,alpha'-Trehalose 6-phosphate <=> D-Glucose. H2O + alpha,alpha'-Trehalose 6-phosphate <=> D-Glucose + D-Glucose 6-phosphate (R00837, EC 3.2.1.93). Catalysed by trehalose-6-phosphate hydrolase: treC (VQP54_06800).
* Cellobiose <=> D-Glucose. Cellobiose + H2O <=> 2 D-Glucose (R00306, EC 3.2.1.21). Catalysed by beta-glucosidase: VQP54_01890.
* Cellodextrin <=> Cellobiose. Cellodextrin + (n-2) H2O <=> (n-2) D-Glucose + Cellobiose (R02887, EC 3.2.1.21). Catalysed by beta-glucosidase: VQP54_01890.
* beta-D-Glucoside <=> D-Glucose. beta-D-Glucoside + H2O <=> D-Glucose + ROH (R03527, EC 3.2.1.21). Catalysed by beta-glucosidase: VQP54_01890.
* D-Glucuronolactone <=> D-Glucarate. D-Glucuronolactone + NAD+ + 2 H2O <=> D-Glucarate + NADH + H+ (R02957, EC 1.2.1.3). Catalysed by aldehyde dehydrogenase (NAD+): VQP54_10425.
* 5-Dehydro-4-deoxy-D-glucarate <=> 2-Hydroxy-3-oxopropanoate. 5-Dehydro-4-deoxy-D-glucarate <=> Pyruvate + 2-Hydroxy-3-oxopropanoate (R02754, EC 4.1.2.20). Catalysed by 2-dehydro-3-deoxyglucarate aldolase: VQP54_01115.
* L-Arabinose <=> L-Ribulose (R01761, EC 5.3.1.4). Catalysed by L-arabinose isomerase: araA (VQP54_08445).
* Indole-3-acetaldehyde <=> Indole-3-acetate. Indole-3-acetaldehyde + NAD+ + H2O <=> Indole-3-acetate + NADH + H+ (R02678, EC 1.2.1.3). Catalysed by aldehyde dehydrogenase (NAD+): VQP54_10425.
* (Indol-3-yl)acetamide <=> Indole-3-acetate. (Indol-3-yl)acetamide + H2O <=> Indole-3-acetate + Ammonia (R03096, EC 3.5.1.4). Catalysed by amidase: VQP54_05480.
* Nicotinate D-ribonucleoside <=> Nicotinate. Nicotinate D-ribonucleoside + Orthophosphate <=> Nicotinate + alpha-D-Ribose 1-phosphate + H+ (R02295, EC 2.4.2.1). Catalysed by purine-nucleoside phosphorylase: deoD.
* dGDP <=> dGMP. ATP + dGMP <=> ADP + dGDP (R02090, EC 2.7.4.8). Catalysed by guanylate kinase: gmk.
* dCDP <=> dCMP. ATP + dCMP <=> ADP + dCDP (R01665, EC 2.7.4.25). Catalysed by CMP/dCMP kinase: cmk.
* L-Alanine <=> Pyruvate. L-Alanine + NAD+ + H2O <=> Pyruvate + Ammonia + NADH + H+ (R00396, EC 1.4.1.1). Catalysed by alanine dehydrogenase: ald (VQP54_10915).
* L-Alanine <=> D-Alanine (R00401, EC 5.1.1.1). Catalysed by alanine racemase: alr (VQP54_07730).
* 2,3-Dihydroxytoluene <=> 2-Hydroxy-6-keto-2,4-heptadienoate. 2,3-Dihydroxytoluene + Oxygen <=> 2-Hydroxy-6-keto-2,4-heptadienoate (R04089, EC 1.13.11.2). Catalysed by catechol 2,3-dioxygenase: VQP54_07685.
* 4-Guanidinobutanamide <=> 4-Guanidinobutanoate. 4-Guanidinobutanamide + H2O <=> 4-Guanidinobutanoate + Ammonia (R03180, EC 3.5.1.4). Catalysed by amidase: VQP54_05480.
* Indole <=> L-Tryptophan. L-Serine + Indole <=> L-Tryptophan + H2O (R00674, EC 4.2.1.20). Catalysed by tryptophan synthase alpha chain: trpA.
* O-Phospho-L-serine <=> L-Cysteine. O-Phospho-L-serine + Hydrogen sulfide <=> L-Cysteine + Orthophosphate (R07274, EC 2.5.1.47). Catalysed by cysteine synthase: cysK.
* Starch <=> Dextrin. Starch <=> Dextrin + Maltose (R02112, EC 3.2.1.133). Catalysed by cyclomaltodextrinase / maltogenic alpha-amylase / neopullulanase: VQP54_03975.
* Cyclomaltodextrin <=> Maltodextrin. Cyclomaltodextrin + H2O <=> Maltodextrin (R03122, EC 3.2.1.54). Catalysed by cyclomaltodextrinase / maltogenic alpha-amylase / neopullulanase: VQP54_03975.
* Maltodextrin <=> Maltose. Maltodextrin + H2O <=> Maltose (R11262, EC 3.2.1.133). Catalysed by cyclomaltodextrinase / maltogenic alpha-amylase / neopullulanase: VQP54_03975.
* Naringenin <=> Naringenin 7-O-beta-D-glucoside. Naringenin 7-O-beta-D-glucoside + H2O <=> Naringenin + beta-D-Glucose (R13081, EC 3.2.1.21). Catalysed by beta-glucosidase: VQP54_01890.
* Tyramine <=> 4-Hydroxyphenylacetaldehyde. Tyramine + H2O + Oxygen <=> 4-Hydroxyphenylacetaldehyde + Ammonia + Hydrogen peroxide (R02382, EC 1.4.3.-). Catalysed by tyramine oxidase subunit B: VQP54_02530.
* (S)-4-Hydroxymandelonitrile <=> Dhurrin. Dhurrin + H2O <=> (S)-4-Hydroxymandelonitrile + beta-D-Glucose (R10035, EC 3.2.1.21). Catalysed by beta-glucosidase: VQP54_01890.
* Dopamine <=> 3,4-Dihydroxyphenylacetaldehyde. Dopamine + H2O + Oxygen <=> 3,4-Dihydroxyphenylacetaldehyde + Ammonia + Hydrogen peroxide (R04300, EC 1.4.3.-). Catalysed by tyramine oxidase subunit B: VQP54_02530.
* Propanoate <=> Propanoyl-CoA. Acetyl-CoA + Propanoate <=> Acetate + Propanoyl-CoA (R00928, EC 2.8.3.1). Catalysed by propionate CoA-transferase: VQP54_04785.
* D-Tagatose 6-phosphate <=> D-Tagatose 1,6-bisphosphate. D-Tagatose 6-phosphate + ATP <=> D-Tagatose 1,6-bisphosphate + ADP (R03236, EC 2.7.1.11). Catalysed by 6-phosphofructokinase 1: pfkA.
* D-Tagatose 6-phosphate <=> D-Tagatose 1,6-bisphosphate. CTP + D-Tagatose 6-phosphate <=> CDP + D-Tagatose 1,6-bisphosphate (R03237, EC 2.7.1.11). Catalysed by 6-phosphofructokinase 1: pfkA.
* D-Tagatose 6-phosphate <=> D-Tagatose 1,6-bisphosphate. UTP + D-Tagatose 6-phosphate <=> UDP + D-Tagatose 1,6-bisphosphate (R03238, EC 2.7.1.11). Catalysed by 6-phosphofructokinase 1: pfkA.
* D-Tagatose 6-phosphate <=> D-Tagatose 1,6-bisphosphate. ITP + D-Tagatose 6-phosphate <=> IDP + D-Tagatose 1,6-bisphosphate (R03239, EC 2.7.1.11). Catalysed by 6-phosphofructokinase 1: pfkA.
* Glycerone <=> Glycerone phosphate. Phosphoenolpyruvate + Glycerone <=> Pyruvate + Glycerone phosphate (R01012, EC 2.7.1.121). Catalysed by phosphoenolpyruvate---glycerone phosphotransferase subunit DhaK: dhaK (VQP54_03525); phosphoenolpyruvate---glycerone phosphotransferase subunit DhaL: dhaL (VQP54_03520); phosphoenolpyruvate---glycerone phosphotransferase subunit DhaM: dhaM (VQP54_03515).
* 4-Aminobutyraldehyde <=> 4-Aminobutanoate. 4-Aminobutyraldehyde + NADP+ + H2O <=> 4-Aminobutanoate + NADPH + H+ (R01986, EC 1.2.1.3). Catalysed by aldehyde dehydrogenase (NAD+): VQP54_10425.
* 4-Aminobutyraldehyde <=> 4-Aminobutanoate. 4-Aminobutyraldehyde + NAD+ + H2O <=> 4-Aminobutanoate + NADH + H+ (R02549, EC 1.2.1.3). Catalysed by aldehyde dehydrogenase (NAD+): VQP54_10425.
* 3,4-Dihydroxymandelaldehyde <=> 3,4-Dihydroxyphenylethyleneglycol. 3,4-Dihydroxyphenylethyleneglycol + NAD+ <=> 3,4-Dihydroxymandelaldehyde + NADH + H+ (R04880, EC 1.1.1.1). Catalysed by acetaldehyde dehydrogenase / alcohol dehydrogenase: adhE.
* D-Galactose <=> D-Tagatose (R13545, EC 5.3.1.4). Catalysed by L-arabinose isomerase: araA.
* sn-Glycerol 3-phosphate <=> Glycerone phosphate. sn-Glycerol 3-phosphate + Oxygen <=> Glycerone phosphate + Hydrogen peroxide (R00846, EC 1.1.3.21). Catalysed by alpha-glycerophosphate oxidase: glpO (VQP54_03500), glpO (VQP54_05010).
* sn-Glycerol 3-phosphate <=> Glycerol. ATP + Glycerol <=> ADP + sn-Glycerol 3-phosphate (R00847, EC 2.7.1.30). Catalysed by glycerol kinase: glpK (VQP54_03505).
* sn-Glycerol 3-phosphate <=> 1-Acyl-sn-glycerol 3-phosphate. Acyl phosphate + sn-Glycerol 3-phosphate <=> 1-Acyl-sn-glycerol 3-phosphate + Orthophosphate (R12241, EC 2.3.1.275). Catalysed by acyl phosphate:glycerol-3-phosphate acyltransferase: plsY (VQP54_01580).
* N-Acetyl-D-glucosamine 6-phosphate <=> D-Glucosamine 6-phosphate. N-Acetyl-D-glucosamine 6-phosphate + H2O <=> D-Glucosamine 6-phosphate + Acetate (R02059, EC 3.5.1.25). Catalysed by N-acetylglucosamine-6-phosphate deacetylase: nagA (VQP54_03460).
* Cardiolipin <=> Phosphatidylglycerol. 2 Phosphatidylglycerol <=> Cardiolipin + Glycerol (R07390, EC 2.7.8.-). Catalysed by cardiolipin synthase A/B: cls (VQP54_05335).
* Glutathione disulfide <=> Glutathione. 2 Glutathione + NADP+ <=> Glutathione disulfide + NADPH + H+ (R00115, EC 1.8.1.7). Catalysed by glutathione reductase (NADPH): gorA (VQP54_03725).
* Peptide <=> L-Proline. Peptide + H2O <=> L-Proline + Peptide (R00135, EC 3.4.11.5). Catalysed by proline iminopeptidase: pip (VQP54_01660).
* ITP <=> IDP. ATP + IDP <=> ADP + ITP (R00722, EC 2.7.4.6). Catalysed by nucleoside-diphosphate kinase: ndk.
* Ethanol <=> Acetaldehyde. Ethanol + NAD+ <=> Acetaldehyde + NADH + H+ (R00754, EC 1.1.1.1). Catalysed by acetaldehyde dehydrogenase / alcohol dehydrogenase: adhE.
* D-Ribose <=> D-Ribose 5-phosphate. ATP + D-Ribose <=> ADP + D-Ribose 5-phosphate (R01051, EC 2.7.1.15). Catalysed by ribokinase: rbsK (VQP54_08565).
* Butanal <=> Butanoyl-CoA. Butanal + CoA + NAD+ <=> Butanoyl-CoA + NADH + H+ (R01172, EC 1.2.1.10). Catalysed by acetaldehyde dehydrogenase / alcohol dehydrogenase: adhE.
* (R)-S-Lactoylglutathione <=> (R)-Lactate. (R)-S-Lactoylglutathione + H2O <=> Glutathione + (R)-Lactate (R01736, EC 3.1.2.6). Catalysed by hydroxyacylglutathione hydrolase: VQP54_07735.
* Imidazole-4-acetaldehyde <=> Imidazole-4-acetate. Imidazole-4-acetaldehyde + NAD+ + H2O <=> Imidazole-4-acetate + NADH + H+ (R04065, EC 1.2.1.3). Catalysed by aldehyde dehydrogenase (NAD+): VQP54_10425.
* Nicotinamide-beta-riboside <=> Nicotinamide. Nicotinamide-beta-riboside + Orthophosphate <=> Nicotinamide + alpha-D-Ribose 1-phosphate (R02294, EC 2.4.2.1). Catalysed by purine-nucleoside phosphorylase: deoD.
* Deoxycytidine <=> Deoxyuridine. Deoxycytidine + H2O <=> Deoxyuridine + Ammonia (R02485, EC 3.5.4.5). Catalysed by cytidine deaminase: cdd.
* Deoxyuridine <=> Uracil. Deoxyuridine + Orthophosphate <=> Uracil + 2-Deoxy-D-ribose 1-phosphate (R02484, EC 2.4.2.1). Catalysed by purine-nucleoside phosphorylase: deoD.
* (R)-S-Lactoylglutathione <=> Methylglyoxal. (R)-S-Lactoylglutathione <=> Glutathione + Methylglyoxal (R02530, EC 4.4.1.5). Catalysed by lactoylglutathione lyase: VQP54_08120.
* 2-Deoxy-D-ribose 1-phosphate <=> 2-Deoxy-D-ribose 5-phosphate (R02749, EC 5.4.2.7). Catalysed by phosphopentomutase: deoB.
* 2-Deoxy-D-ribose 5-phosphate <=> D-Glyceraldehyde 3-phosphate. 2-Deoxy-D-ribose 5-phosphate <=> D-Glyceraldehyde 3-phosphate + Acetaldehyde (R01066, EC 4.1.2.4). Catalysed by deoxyribose-phosphate aldolase: deoC (VQP54_00355).
* 2-Deoxy-D-ribose 5-phosphate <=> Deoxyribose. 2-Deoxy-D-ribose 5-phosphate + ADP <=> Deoxyribose + ATP (R02750, EC 2.7.1.15). Catalysed by ribokinase: rbsK.
* 3-Oxoacyl-[acyl-carrier protein] <=> (3R)-3-Hydroxyacyl-[acyl-carrier protein]. (3R)-3-Hydroxyacyl-[acyl-carrier protein] + NADP+ <=> 3-Oxoacyl-[acyl-carrier protein] + NADPH + H+ (R02767, EC 1.1.1.100). Catalysed by 3-oxoacyl-[acyl-carrier protein] reductase: fabG.
* (3R)-3-Hydroxyacyl-[acyl-carrier protein] <=> trans-2,3-Dehydroacyl-[acyl-carrier protein]. (3R)-3-Hydroxyacyl-[acyl-carrier protein] <=> trans-2,3-Dehydroacyl-[acyl-carrier protein] + H2O (R10208, EC 4.2.1.59). Catalysed by 3-hydroxyacyl-[acyl-carrier-protein] dehydratase: fabZ.
* UDP-N-acetylmuramoyl-L-alanine <=> UDP-N-acetylmuramoyl-L-alanyl-D-glutamate. ATP + UDP-N-acetylmuramoyl-L-alanine + D-Glutamate <=> ADP + Orthophosphate + UDP-N-acetylmuramoyl-L-alanyl-D-glutamate (R02783, EC 6.3.2.9). Catalysed by UDP-N-acetylmuramoylalanine--D-glutamate ligase: murD (VQP54_02875).
* UDP-N-acetylmuramoyl-L-alanyl-gamma-D-glutamyl-L-lysine <=> UDPMurNAc(oyl-L-Ala-D-gamma-Glu-L-Lys-D-Ala-D-Ala). ATP + UDP-N-acetylmuramoyl-L-alanyl-gamma-D-glutamyl-L-lysine + D-Alanyl-D-alanine <=> ADP + Orthophosphate + UDPMurNAc(oyl-L-Ala-D-gamma-Glu-L-Lys-D-Ala-D-Ala) (R04573, EC 6.3.2.10). Catalysed by UDP-N-acetylmuramoyl-tripeptide--D-alanyl-D-alanine ligase: murF.
* MurAc(oyl-L-Ala-D-gamma-Glu-L-Lys-D-Ala-D-Ala)-diphospho-undecaprenol <=> Undecaprenyl-diphospho-N-acetylmuramoyl-(N-acetylglucosamine)-L-alanyl-gamma-D-glutamyl-L-lysyl-D-alanyl-D-alanine. MurAc(oyl-L-Ala-D-gamma-Glu-L-Lys-D-Ala-D-Ala)-diphospho-undecaprenol + UDP-N-acetyl-alpha-D-glucosamine <=> Undecaprenyl-diphospho-N-acetylmuramoyl-(N-acetylglucosamine)-L-alanyl-gamma-D-glutamyl-L-lysyl-D-alanyl-D-alanine + UDP (R05662, EC 2.4.1.227). Catalysed by UDP-N-acetylglucosamine--N-acetylmuramyl-(pentapeptide) pyrophosphoryl-undecaprenol N-acetylglucosamine transferase: murG.
* Pantetheine <=> Pantetheine 4'-phosphate. ATP + Pantetheine <=> ADP + Pantetheine 4'-phosphate (R02971, EC 2.7.1.33). Catalysed by type I pantothenate kinase: coaA.
* 3-Mercaptolactate <=> Mercaptopyruvate. 3-Mercaptolactate + NAD+ <=> Mercaptopyruvate + NADH + H+ (R03104, EC 1.1.1.27). Catalysed by L-lactate dehydrogenase: VQP54_04465.
* UDP-N-acetylmuramoyl-L-alanine <=> UDP-N-acetylmuramate. ATP + UDP-N-acetylmuramate + L-Alanine <=> ADP + Orthophosphate + UDP-N-acetylmuramoyl-L-alanine (R03193, EC 6.3.2.8). Catalysed by UDP-N-acetylmuramate--alanine ligase: murC (VQP54_10825).
* 4-Trimethylammoniobutanal <=> 4-Trimethylammoniobutanoate. 4-Trimethylammoniobutanal + NAD+ + H2O <=> 4-Trimethylammoniobutanoate + NADH + H+ (R03283, EC 1.2.1.3). Catalysed by aldehyde dehydrogenase (NAD+): VQP54_10425.
* Glutaminyl-tRNA <=> L-Glutamyl-tRNA(Gln). Glutaminyl-tRNA + L-Glutamate + Orthophosphate + ADP <=> L-Glutamyl-tRNA(Gln) + L-Glutamine + ATP + H2O (R03905, EC 6.3.5.7). Catalysed by aspartyl-tRNA(Asn)/glutamyl-tRNA(Gln) amidotransferase subunit B: gatB (VQP54_03765); aspartyl-tRNA(Asn)/glutamyl-tRNA(Gln) amidotransferase subunit C: gatC (VQP54_03775).
* L-Glutamyl-tRNA(Gln) <=> L-Glutamate. ATP + L-Glutamate + tRNA(Gln) <=> AMP + Diphosphate + L-Glutamyl-tRNA(Gln) (R03651, EC 6.1.1.24). Catalysed by nondiscriminating glutamyl-tRNA synthetase: gltX.
* 5-Hydroxyindoleacetaldehyde <=> 5-Hydroxyindoleacetate. 5-Hydroxyindoleacetaldehyde + NAD+ + H2O <=> 5-Hydroxyindoleacetate + H+ + NADH (R04903, EC 1.2.1.3). Catalysed by aldehyde dehydrogenase (NAD+): VQP54_10425.
* L-Selenocystathionine <=> Selenohomocysteine. L-Selenocystathionine + H2O <=> Selenohomocysteine + Ammonia + Pyruvate (R04941, EC 4.4.1.13). Catalysed by cysteine-S-conjugate beta-lyase: VQP54_07195.
* L-Selenomethionine <=> Selenomethionyl-tRNA(Met). ATP + L-Selenomethionine + tRNA(Met) <=> AMP + Diphosphate + Selenomethionyl-tRNA(Met) (R04773, EC 6.1.1.10). Catalysed by methionyl-tRNA synthetase: metG (VQP54_04910).
* trans-3-Chloroacrylic acid <=> trans-3-Chloroallyl aldehyde. trans-3-Chloroallyl aldehyde + H2O <=> trans-3-Chloroacrylic acid + 2 H+ (R05237, EC 1.2.1.3). Catalysed by aldehyde dehydrogenase (NAD+): VQP54_10425.
* trans-3-Chloroallyl aldehyde <=> trans-3-Chloro-2-propene-1-ol. trans-3-Chloro-2-propene-1-ol + NAD+ <=> trans-3-Chloroallyl aldehyde + NADH + H+ (R05233, EC 1.1.1.1). Catalysed by acetaldehyde dehydrogenase / alcohol dehydrogenase: adhE.
* cis-3-Chloroacrylic acid <=> cis-3-Chloroallyl aldehyde. cis-3-Chloroallyl aldehyde + H2O <=> cis-3-Chloroacrylic acid + 2 H+ (R05238, EC 1.2.1.3). Catalysed by aldehyde dehydrogenase (NAD+): VQP54_10425.
* cis-3-Chloroallyl aldehyde <=> cis-3-Chloro-2-propene-1-ol. cis-3-Chloro-2-propene-1-ol + NAD+ <=> cis-3-Chloroallyl aldehyde + NADH + H+ (R05234, EC 1.1.1.1). Catalysed by acetaldehyde dehydrogenase / alcohol dehydrogenase: adhE.
* Chloroacetic acid <=> Chloroacetaldehyde. Chloroacetaldehyde + NAD+ + H2O <=> Chloroacetic acid + NADH + H+ (R05286, EC 1.2.1.3). Catalysed by aldehyde dehydrogenase (NAD+): VQP54_10425.
* 4-Chlorocatechol <=> 5-Chloro-2-hydroxymuconic semialdehyde. 4-Chlorocatechol + Oxygen <=> 5-Chloro-2-hydroxymuconic semialdehyde (R05406, EC 1.13.11.2). Catalysed by catechol 2,3-dioxygenase: VQP54_07685.
* Linamarin <=> Acetone cyanohydrin. Linamarin + H2O <=> Acetone cyanohydrin + beta-D-Glucose (R10040, EC 3.2.1.21). Catalysed by beta-glucosidase: VQP54_01890.
* (S)-2-Aminobutanoate <=> 2-Oxobutanoate. (S)-2-Aminobutanoate + 2-Oxoglutarate <=> 2-Oxobutanoate + L-Glutamate (R10991, EC 2.6.1.42). Catalysed by branched-chain amino acid aminotransferase: VQP54_04070.
* (S)-2-Aminobutanoate <=> gamma-L-Glutamyl-L-2-aminobutyrate. ATP + L-Glutamate + (S)-2-Aminobutanoate <=> ADP + Orthophosphate + gamma-L-Glutamyl-L-2-aminobutyrate (R10993, EC 6.3.2.2). Catalysed by glutamate---cysteine ligase: gshAB.
* Daidzin <=> Daidzein. Daidzin + H2O <=> Daidzein + beta-D-Glucose (R13051, EC 3.2.1.21). Catalysed by beta-glucosidase: VQP54_01890.
* Acyl-[acyl-carrier protein] + Malonyl-[acyl-carrier protein] <=> 3-Oxoacyl-[acyl-carrier protein] + CO2 + Acyl-carrier protein (R02768, EC 2.3.1.179). Catalysed by 3-oxoacyl-[acyl-carrier-protein] synthase II: fabF.

Other genes on the map:
* VQP54_10625: ATP synthase F0 subunit B [K02109]
* atpE (VQP54_10620): F-type H+-transporting ATPase subunit c [K02110]
* atpE (VQP54_11685): F-type H+-transporting ATPase subunit c [K02110]
* atpA (VQP54_10635): F-type H+/Na+-transporting ATPase subunit alpha [K02111; EC 7.1.2.2, 7.2.2.1]
* atpA (VQP54_11700): F-type H+/Na+-transporting ATPase subunit alpha [K02111; EC 7.1.2.2, 7.2.2.1]
* atpD (VQP54_11710): F-type H+/Na+-transporting ATPase subunit beta [K02112; EC 7.1.2.2, 7.2.2.1]
* atpH (VQP54_10630): F-type H+-transporting ATPase subunit delta [K02113]
* atpC (VQP54_10650): F-type H+-transporting ATPase subunit epsilon [K02114]
* atpC (VQP54_11715): F-type H+-transporting ATPase subunit epsilon [K02114]
* atpG (VQP54_10640): F-type H+-transporting ATPase subunit gamma [K02115]
* atpG (VQP54_11705): F-type H+-transporting ATPase subunit gamma [K02115]
* VQP54_09535: V-type ATP synthase subunit B [K02118]
* VQP54_09540: V-type ATP synthase subunit D [K02120]
* VQP54_00295: transglycosylase domain-containing protein [K03693]
* VQP54_00575: penicillin-binding protein 2 [K21465]

Modules complete in this genome:
* Lysine biosynthesis, DAP aminotransferase pathway, aspartate => lysine (M00527)
* Valine/isoleucine biosynthesis, pyruvate => valine / 2-oxobutanoate => isoleucine (M00019)
* Cysteine biosynthesis, serine => cysteine (M00021)
* Ornithine biosynthesis, glutamate => ornithine (M00028)
* De novo purine biosynthesis, PRPP + glutamine => IMP (M00048)
* Adenine ribonucleotide biosynthesis, IMP => ADP,ATP (M00049)
* Guanine ribonucleotide biosynthesis, IMP => GDP,GTP (M00050)
* Pentose phosphate pathway, oxidative phase, glucose-6P => ribulose-5P (M00006)
* Proline biosynthesis, glutamate => proline (M00015)
* Coenzyme A biosynthesis, pantothenate => CoA (M00120)
* UDP-Glc biosynthesis, Glc => UDP-Glc (M00549)
* Galactose degradation, Leloir pathway, galactose => alpha-D-glucose-1P (M00632)
* UDP-Gal biosynthesis, Gal => UDP-Gal (M00554)
* Isoleucine biosynthesis, threonine => 2-oxobutanoate => isoleucine (M00570)
* F-type ATPase, prokaryotes and chloroplasts (M00157)
* Phosphate acetyltransferase-acetate kinase pathway, acetyl-CoA => acetate (M00579)
* Fatty acid biosynthesis, elongation (M00083)
* Glycogen biosynthesis, glucose-1P => glycogen/starch (M00854)
* Pyrimidine deoxyribonucleotide biosynthesis, UDP => dTTP (M00938)
* UDP-GlcNAc biosynthesis, prokaryotes, Fru-6P => UDP-GlcNAc (M00909)
* Thiamine salvage pathway, HMP/HET => TMP (M00899)
* UDP-MurNAc biosynthesis, Fru-6P => UDP-MurNAc (M00995)
